One subsystem of BiGGr 562_63090, a genome-scale metabolic model of Escherichia coli (genome 562.63090): 5 reactions and 5 genes.
The model file names no subsystems; reactions are grouped by the subsystem or pathway that their identifiers have in BiGG, VMH, KEGG or MetaCyc, so a group may be only a fragment of its pathway.

1. N-acetylglucosamine kinase, EC 2.7.1.59
   N-acetyl-D-glucosamine + ATP(4-) -> N-acetyl-D-glucosamine 6-phosphate(2-) + ADP(3-) + hydron  (cytosol)
   Genes: GHDALGHK_01357
   Rhea 17417

2. L-alanyl-gamma-glutamate epimerase, EC 5.1.1.20
   L-alanyl-D-glutamate(1-) <-> L-alanyl-L-glutamate(1-)  (cytosol)
   Genes: GHDALGHK_01173
   Rhea 28394

3. L-alanyl-gamma-L-glutamate peptidase, EC 3.4.13.18
   L-alanyl-L-glutamate(1-) + H2O -> L-alanine + L-glutamate(1-)  (cytosol)
   Genes: GHDALGHK_02299
   Rhea 29335

4. 1,6-anhydrous-N-Acetylmuramate kinase
   1,6-anhydro-N-acetyl-beta-muramate + ATP(4-) + H2O -> N-acetyl-beta-muramate 6-phosphate + ADP(3-) + hydron  (cytosol)
   Genes: GHDALGHK_00987

5. D-alanine-D-alanine dipeptidase, EC 3.4.13.22
   D-alanyl-D-alanine zwitterion + H2O -> 2 D-alanine  (cytosol)
   Genes: GAP
   Rhea 20661

Subsystem: Murein Recycling